Cell wall biosynthesis in Streptococcus pneumoniae SPN1041
Subsystem of AGORA2 Streptococcus pneumoniae SPN1041, a genome-scale metabolic model of Streptococcus pneumoniae SPN1041, version 2.01. It holds 52 reactions and 21 genes.

reaction | equation | compartment | EC | gene rule | PMID
CDPGLYCGPT: CDP-glycerol polyglycerophosphate glycerophosphotransferase | N-Acetyl-beta-D-mannosaminyl-1,4-N-acetyl-D- glucosaminyldiphosphoundecaprenol + 45 CDPglycerol <-> 45 CMP + 45 proton + Prenol-45n teichoic acid | cytosol | - | - | -
ALAPGPL: D-alanine-polyphosphoribitol ligase | 45 D-alanine + 45 ATP + Prenol-45n teichoic acid -> 45 AMP + 45 Water + 45 Diphosphate + Prenol-45n teichoic acid-alanine substituted | cytosol | - | SPN1041_RS05360 and SPN1041_RS05370 and SPN1041_RS05365 and SPN1041_RS05375 | -
TECAAE: Teichoic acid D-alanine substituted export | Peptidoglycan polymer (n-1 subunits) + Prenol-45n teichoic acid-alanine substituted <-> glycerol teichoic acid (n=45), linked, D-ala substituted + Undecaprenyl phosphate | cytosol | - | - | -
ACGAMT: UDP-N-acetylglucosamine:undecaprenylphosphate N-acetylglucosamine -1-phosphate transferase | UDP-N-acetyl-alpha-D-glucosamine(2-) + Undecaprenyl phosphate -> UMP + Undecaprenyl diphospho N-acetyl-glucosamine | cytosol | 2.7.8.33 | - | -
TECA4S: Minor teichoic acid synthesis (n=30) | Water + 30 UDP-N-acetyl-D-galactosamine(2-) + 30 UDPglucose <-> minor teichoic acid (acetylgalactosamine glucose phosphate, n=30) + 30 UDP + 30 UMP | cytosol | - | - | -
PAPPT2: phospho-N-acetylmuramoyl-pentapeptide-transferase (gamma-glutamate) | UDP-N-acetylmuramoyl-L-alanyl-gamma-D-glutamyl-L-lysyl-D-alanyl-D-alanine + Undecaprenyl phosphate -> Undecaprenyl-diphospho-N-acetylmuramoyl-L-alanyl-gamma-D-glutamyl-L-lysyl-D-alanyl-D-alanine + UMP | cytosol | 2.7.8.13 | SPN1041_RS00955 | -
UAGPT2: UDP-N-acetylglucosamine-N-acetylmuramyl-(pentapeptide)pyrophosphoryl-undecaprenol N-acetylglucosamine transferase | Undecaprenyl-diphospho-N-acetylmuramoyl-L-alanyl-gamma-D-glutamyl-L-lysyl-D-alanyl-D-alanine + UDP-N-acetyl-alpha-D-glucosamine(2-) -> proton + Undecaprenyl-diphospho-N-acetylmuramoyl-(N-acetylglucosamine)-L-alanyl-gamma-D-glutamyl-L-lysyl-D-alanyl-D-alanine + UDP | cytosol | 2.4.1.227 | SPN1041_RS01745 | -
GLNSP2: glutamine synthetase (uaaGgla) | ATP + Ammonium + Undecaprenyl-diphospho-N-acetylmuramoyl-(N-acetylglucosamine)-L-alanyl-gamma-D-glutamyl-L-lysyl-D-alanyl-D-alanine -> ADP + proton + hydrogenphosphate + Undecaprenyl-diphospho-N-acetylmuramoyl-(N-acetylglucosamine)-L-alanyl-D-isoglutaminyl-L-lysyl-D-alanyl-D-alanine | cytosol | 6.3.1.2 | SPN1041_RS08675 | -
PAPPT3: phospho-N-acetylmuramoyl-pentapeptide-transferase (meso-2,6-diaminopimelate) | Undecaprenyl phosphate + UDP-N-acetylmuramoyl-L-alanyl-D-glutamyl-meso-2,6-diaminopimeloyl-D-alanyl-D-alanine -> Undecaprenyl-diphospho-N-acetylmuramoyl-L-alanyl-D-glutamyl-meso-2,6-diaminopimeloyl-D-alanyl-D-alanine + UMP | cytosol | 2.7.8.13 | SPN1041_RS00955 | -
UAGPT3: UDP-N-acetylglucosamine-N-acetylmuramyl-(pentapeptide)pyrophosphoryl-undecaprenol N-acetylglucosamine transferase | UDP-N-acetyl-alpha-D-glucosamine(2-) + Undecaprenyl-diphospho-N-acetylmuramoyl-L-alanyl-D-glutamyl-meso-2,6-diaminopimeloyl-D-alanyl-D-alanine -> proton + Undecaprenyl-diphospho-N-acetylmuramoyl-(N-acetylglucosamine)-L-ala-D-glu-meso-2,6-diaminopimeloyl-D-ala-D-ala + UDP | cytosol | 2.4.1.227 | SPN1041_RS01745 | -
GLNSP3: glutamine synthetase (uaagmda) | ATP + Ammonium + Undecaprenyl-diphospho-N-acetylmuramoyl-(N-acetylglucosamine)-L-ala-D-glu-meso-2,6-diaminopimeloyl-D-ala-D-ala -> ADP + proton + hydrogenphosphate + Undecaprenyl-diphospho-N-acetylmuramoyl-(N-acetylglucosamine)-L-alanyl-D-glutaminyl-meso-2,6-diaminopimeloyl-D-alanyl-D-alanine | cytosol | 6.3.1.2 | SPN1041_RS08675 | -
PEPGLY: Peptidoglycan subunit synthesis | Peptidoglycan polymer (n-1 subunits) + proton + Undecaprenyl-diphospho-N-acetylmuramoyl-(N-acetylglucosamine)-L-ala-D-glu-meso-2,6-diaminopimeloyl-D-ala-D-ala -> Peptidoglycan polymer (n subunits) + Carbon dioxide + Undecaprenyl diphosphate | cytosol | - | SPN1041_RS04895 or SPN1041_RS11130 or SPN1041_RS09600 | -
UDCPDP: undecaprenyl-diphosphatase | Water + Undecaprenyl diphosphate -> proton + hydrogenphosphate + Undecaprenyl phosphate | cytosol | 3.6.1.27 | SPN1041_RS08510 | -
TECAGE: Teichoic acid glucose substituted export | Peptidoglycan polymer (n-1 subunits) + Prenol-45n teichoic acid-glucose substituted <-> glycerol teichoic acid (n=45), linked, glucose substituted + Undecaprenyl phosphate | cytosol | - | - | -
TECAUE: Teichoic acid unsubstituted export | Peptidoglycan polymer (n-1 subunits) + Prenol-45n teichoic acid <-> glycerol teichoic acid (n=45), linked, unsubstituted + Undecaprenyl phosphate | cytosol | - | - | -
PGPGT: Polyglycerol-phosphate alpha-glucosyltransferase | Prenol-45n teichoic acid + 45 UDPglucose <-> 45 proton + Prenol-45n teichoic acid-glucose substituted + 45 UDP | cytosol | - | - | -
G1PACT: glucosamine-1-phosphate N-acetyltransferase | Acetyl-CoA + D-Glucosamine 1-phosphate -> N-Acetyl-D-glucosamine 1-phosphate + Coenzyme A + proton | cytosol | 2.3.1.157 | 869310.3.1586_5_4.peg | -
GLNSP1: glutamine synthetase (uaaAgld) | ATP + Ammonium + Undecaprenyl-diphospho-N-acetylmuramoyl-(N-acetylglucosamine)-L-alanyl-D-glutamyl-L-lysyl-D-alanyl-D-alanine -> ADP + proton + hydrogenphosphate + Undecaprenyl-diphospho-N-acetylmuramoyl-(N-acetylglucosamine)-L-alanyl-D-glutaminyl-L-lysyl-D-alanyl-D-alanine | cytosol | 6.3.1.2 | SPN1041_RS08675 | -
HDG3PACT: Hexadecanoyl(palmitoyl)-glycerol-3-phosphate O-acyltransferase | Glycerol 3-phosphate + fa6coa,Iso-C16:0 CoA Isohexadecanoyl-CoA <-> 1-hexadecanoyl-sn-glycerol 3-phosphate + Coenzyme A | cytosol | - | SPN1041_RS07755 and SPN1041_RS09520 | -
IHDUDPMG: isoheptadecanoyl-UDP-glucosyltransferase (monoglucosyl) | 1,2-Diisoheptadecanoyl-sn-glycerol + UDPglucose <-> proton + Monoglucosyl-1,2 diisoheptadecanoylglycerol + UDP | cytosol | - | - | -
IHDUDPG: isoheptadecanoyl-UDP-glucosyltransferase (diglucosyl) | Monoglucosyl-1,2 diisoheptadecanoylglycerol + UDPglucose <-> Diglucosyl-1,2 diisoheptadecanoylglycerol + proton + UDP | cytosol | - | - | -
TECA1SI17: isoheptadecanoyl-lipoteichoic acid synthesis (n=24), linked, unsubstituted | 24 CDPglycerol + Diglucosyl-1,2 diisoheptadecanoylglycerol <-> 24 CMP + 24 proton + Isoheptadecanoyllipoteichoic acid (n=24), linked, unsubstituted | cytosol | 2.7.8.12 | - | -
TECA2SI17: Isoheptadecanoyl-lipoteichoic acid synthesis n=24 linked glucose substituted | Isoheptadecanoyllipoteichoic acid (n=24), linked, unsubstituted + 24 UDPglucose <-> 24 proton + Isoheptadecanoyllipoteichoic acid (n=24), linked, glucose substituted + 24 UDP | cytosol | - | - | -
TECA3SI17: Isoheptadecanoyl-lipoteichoic acid synthesis n=24 unlinked D-alanine substituted | 24 D-alanine + 24 ATP + Isoheptadecanoyllipoteichoic acid (n=24), linked, unsubstituted -> 24 AMP + 24 Water + Isoheptadecanoyllipoteichoic acid (n=24), linked, D-alanine substituted + 24 Diphosphate | cytosol | - | SPN1041_RS05375 | -
TECA5SI17: isoheptadecanoyl-lipoteichoic acid synthesis (n=24), linked, N-acetylglucosamine substituted | Isoheptadecanoyllipoteichoic acid (n=24), linked, unsubstituted + 24 UDP-N-acetyl-alpha-D-glucosamine(2-) <-> 24 proton + Isoheptadecanoyllipoteichoic acid (n=24), linked, N-acetyl-D-glucosamine + 24 UDP | cytosol | 2.7.8.- | - | -
PGAMT: phosphoglucosamine mutase | D-Glucosamine 1-phosphate <-> D-Glucosamine 6-phosphate | cytosol | 5.4.2.10 | 869310.3.1310_3.peg | -
SGAT: Stearoyl-glycerol-3-phosphate O-acyltransferase | Glycerol 3-phosphate + Stearoyl-CoA (n-C18:0CoA) -> 1-octadecanoyl-sn-glycerol 3-phosphate + Coenzyme A | cytosol | - | SPN1041_RS09520 and SPN1041_RS07755 | -
SUDPMGT: Stearoyl-UDP-glucosyltransferase monoglucosyl | 1,2-Diacyl-sn-glycerol (dioctadecanoyl, n-C18:0) + UDPglucose -> proton + Monoglucosyl-1,2 distearoylglycerol + UDP | cytosol | - | - | -
SUDPDGT: Stearoyl-UDP-glucosyltransferase diglucosyl | Monoglucosyl-1,2 distearoylglycerol + UDPglucose -> Diglucosyl-1,2 distearoylglycerol + proton + UDP | cytosol | - | - | -
TECA1S180: stearoyl-lipoteichoic acid synthesis (n=24), linked, unsubstituted | 24 CDPglycerol + Diglucosyl-1,2 distearoylglycerol <-> 24 CMP + 24 proton + Stearoyllipoteichoic acid (n=24), linked, unsubstituted | cytosol | 2.7.8.12 | - | -
TECA2S180: Stearoyl-lipoteichoic acsd synthesis n=24 linked glucose substituted | Stearoyllipoteichoic acid (n=24), linked, unsubstituted + 24 UDPglucose <-> 24 proton + Stearoyllipoteichoic acid (n=24), linked, glucose substituted + 24 UDP | cytosol | - | - | -
TECA3S180: Stearoyl-lipoteichoic acid synthesis n=24 unlinked D-alanine substituted | 24 D-alanine + 24 ATP + Stearoyllipoteichoic acid (n=24), linked, unsubstituted -> 24 AMP + 24 Water + 24 Diphosphate + Stearoyllipoteichoic acid (n=24), linked, D-alanine substituted | cytosol | - | SPN1041_RS05375 | -
TECA5S180: stearoyl-lipoteichoic acid synthesis (n=24), linked, N-acetylglucosamine substituted | Stearoyllipoteichoic acid (n=24), linked, unsubstituted + 24 UDP-N-acetyl-alpha-D-glucosamine(2-) <-> 24 proton + Stearoyllipoteichoic acid (n=24), linked, N-acetyl-D-glucosamine + 24 UDP | cytosol | 2.7.8.- | - | -
TDG3PACT: Tetradecanoyl-CoA(myristoyl)-glycerol-3-phosphate O-acyltransferase | Glycerol 3-phosphate + Tetradecanoyl-CoA (n-C14:0CoA) <-> 1-tetradecanoyl-sn-glycerol 3-phosphate + Coenzyme A | cytosol | - | SPN1041_RS07755 and SPN1041_RS09520 | -
TDPDRE: DTDP-4-Dehydrorhamnose 3, 5-Epimerase | dTDP-4-dehydro-6-deoxy-alpha-D-glucose(2-) -> dTDP-4-dehydro-6-deoxy-L-mannose(2-) | cytosol | 5.1.3.13 | SPN1041_RS04860 | -
TECA1SAI17: anteisoheptadecanoyl-lipoteichoic acid synthesis (n=24), linked, unsubstituted | 24 CDPglycerol + Diglucosyl-1,2 dianteisoheptadecanoylglycerol <-> Anteisoheptadecanoyllipoteichoic acid (n=24), linked, unsubstituted + 24 CMP + 24 proton | cytosol | 2.7.8.12 | - | -
TECA2SAI17: Anteisoheptadecanoyl-lipoteichoic acid synthesis n=24 linked glucose substituted | Anteisoheptadecanoyllipoteichoic acid (n=24), linked, unsubstituted + 24 UDPglucose <-> Anteisoheptadecanoyllipoteichoic acid (n=24), linked, glucose substituted + 24 proton + 24 UDP | cytosol | - | - | -
TECA3SAI17: Anteisoheptadecanoyl-lipoteichoic acid synthesis n=24 unlinked D-alanine substituted | Anteisoheptadecanoyllipoteichoic acid (n=24), linked, unsubstituted + 24 D-alanine + 24 ATP -> Anteisoheptadecanoyllipoteichoic acid (n=24), linked, D-alanine substituted + 24 AMP + 24 Water + 24 Diphosphate | cytosol | - | SPN1041_RS05375 | -
TECA5SAI17: anteisoheptadecanoyl-lipoteichoic acid synthesis (n=24), linked, N-acetylglucosamine substituted | Anteisoheptadecanoyllipoteichoic acid (n=24), linked, unsubstituted + 24 UDP-N-acetyl-alpha-D-glucosamine(2-) <-> Anteisoheptadecanoyllipoteichoic acid (n=24), linked, N-acetyl-D-glucosamine + 24 proton + 24 UDP | cytosol | 2.7.8.- | - | -
TECA3S140: Myristoyl-lipoteichoic acid synthesis n=24 unlinked D-alanine substituted | 24 D-alanine + 24 ATP + Myristoyllipoteichoic acid (n=24), linked, unsubstituted -> 24 AMP + 24 Water + Myristoyllipoteichoic acid (n=24), linked, D-alanine substituted + 24 Diphosphate | cytosol | - | SPN1041_RS05375 | -
TECA3S160: Palmitoyl-lipoteichoic acid synthesis n=24 unlinked D-alanine substituted | 24 D-alanine + 24 ATP + Palmitoyllipoteichoic acid (n=24), linked, unsubstituted -> 24 AMP + 24 Water + Palmitoyllipoteichoic acid (n=24), linked, D-alanine substituted + 24 Diphosphate | cytosol | - | SPN1041_RS05375 | -
TECA3SAI15: Anteisopentadecanoyl-lipoteichoic acid synthesis n=24 unlinked D-alanine substituted | Anteisopentadecanoyllipoteichoic acid (n=24), linked, unsubstituted + 24 D-alanine + 24 ATP -> Anteisopentadecanoyllipoteichoic acid (n=24), linked, D-alanine substituted + 24 AMP + 24 Water + 24 Diphosphate | cytosol | - | SPN1041_RS05375 | -
TECA3SI14: Isotetradecanoyl-lipoteichoic acid synthesis n=24 unlinked D-alanine substituted | 24 D-alanine + 24 ATP + Isotetradecanoyllipoteichoic acid (n=24), linked, unsubstituted -> 24 AMP + 24 Water + Isotetradecanoyllipoteichoic acid (n=24), linked, D-alanine substituted + 24 Diphosphate | cytosol | - | SPN1041_RS05375 | -
TECA3SI15: Isopentadecanoyl-lipoteichoic acid synthesis n=24 unlinked D-alanine substituted | 24 D-alanine + 24 ATP + Isopentadecanoyllipoteichoic acid (n=24), linked, unsubstituted -> 24 AMP + 24 Water + Isopentadecanoyllipoteichoic acid (n=24), linked, D-alanine substituted + 24 Diphosphate | cytosol | - | SPN1041_RS05375 | -
TECA3SI16: Isohexadecanoyl-lipoteichoic acid synthesis n=24 unlinked D-alanine substituted | 24 D-alanine + 24 ATP + Isohexadecanoyllipoteichoic acid (n=24), linked, unsubstituted -> 24 AMP + 24 Water + Isohexadecanoyllipoteichoic acid (n=24), linked, D-alanine substituted + 24 Diphosphate | cytosol | - | SPN1041_RS05375 | -
UAPGR: UDP-N-acetylenolpyruvoylglucosamine reductase | proton + Nicotinamide adenine dinucleotide phosphate - reduced + UDP-N-acetyl-3-O-(1-carboxyvinyl)-D-glucosamine -> Nicotinamide adenine dinucleotide phosphate + UDP-N-acetylmuramate | cytosol | 1.1.1.158 | SPN1041_RS02575 | -
UAMAS: UDP-N-acetylmuramoyl-L-alanine synthetase | L-alanine + ATP + UDP-N-acetylmuramate -> ADP + proton + hydrogenphosphate + UDP-N-acetylmuramoyl-L-alanine | cytosol | 6.3.2.8 | SPN1041_RS10875 | -
UAMAGS: UDP-N-acetylmuramoyl-L-alanyl-D-glutamate synthetase | ATP + D-Glutamate + UDP-N-acetylmuramoyl-L-alanine -> ADP + proton + hydrogenphosphate + UDP-N-acetylmuramoyl-L-alanyl-D-glutamate | cytosol | 6.3.2.9 | SPN1041_RS01750 | -
UAAGDS: UDP-N-acetylmuramoyl-L-alanyl-D-glutamyl-meso-2,6-diaminopimelate synthetase | meso-2,6-Diaminoheptanedioate + ATP + UDP-N-acetylmuramoyl-L-alanyl-D-glutamate -> ADP + proton + hydrogenphosphate + UDP-N-acetylmuramoyl-L-alanyl-D-gamma-glutamyl-meso-2,6-diaminopimelate | cytosol | 6.3.2.13 | - | -
UGMDDS: UDP-N-acetylmuramoyl-L-alanyl-D-glutamyl-meso-2,6-diaminopimeloyl-D-alanyl-D-alanine synthetase | D-Alanyl-D-alanine + ATP + UDP-N-acetylmuramoyl-L-alanyl-D-gamma-glutamyl-meso-2,6-diaminopimelate -> ADP + proton + hydrogenphosphate + UDP-N-acetylmuramoyl-L-alanyl-D-glutamyl-meso-2,6-diaminopimeloyl-D-alanyl-D-alanine | cytosol | 6.3.2.15 | - | -
UDCPDPS: Undecaprenyl diphosphate synthase | Farnesyl diphosphate + 8 Isopentenyl diphosphate -> 8 Diphosphate + Undecaprenyl diphosphate | cytosol | 2.5.1.31 | SPN1041_RS00655 | -
URFGTT | 2-Octaprenyl-6-methoxy-1,4-benzoquinone + S-Adenosyl-L-methionine -> 2-Octaprenyl-3-methyl-6-methoxy-1,4-benzoquinone + S-Adenosyl-L-homocysteine + proton | cytosol | 2.1.1.- | 869310.3.1292_13.peg | -